A KEGG organism pathway
Organism: Neisseria mucosa ATCC 19696 (Prokaryotes > Bacteria > Betaproteobacteria > Neisseria)
The steps and any description are KEGG's general ones. This genome's genes are matched to them by orthology.

## Interactions and regulation (reference wiring, genes placed by orthology)
  Nitrate/Nitrite is linked to NM96_02820 [narX] (relation type not given).
  NM96_02820 [narX] activates NM96_02815 [narL]/NM96_08815 [narL] by phosphorylation.
  NM96_02815 [narL]/NM96_08815 [narL] induces expression of NM96_08885 [narG], narH, narJ and narI.
  L-Noradrenaline/L-Adrenaline activates NM96_00890 [qseC].
  NM96_00890 [qseC] activates NM96_00895 [qseB] by phosphorylation.
  glnD activates NM96_07025 [glnB].
  Nitrogen is linked to NM96_12180 [ntrY] (relation type not given).
  NM96_12180 [ntrY] activates NM96_12185 [ntrX] by phosphorylation.
  NM96_09575 [pilS] activates the complex of NM96_09580 [pilR] + rpoN by phosphorylation.
  The complex of NM96_09580 [pilR] + rpoN induces expression of NM96_09390 [pilA]/NM96_09395 [pilA].
  L-Noradrenaline/L-Adrenaline is linked to NM96_00890 [qseC] (relation type not given).
  NM96_02300 [algZ] activates NM96_10580 [algR] by phosphorylation.

## Genes
  NM96_08660: DegQ family serine endoprotease [K04771; EC 3.4.21.107]
  NM96_00890: two-component sensor histidine kinase [K07645; EC 2.7.13.3]
  NM96_00895: two-component system response regulator QseB [K07666]
  NM96_00005: chromosomal replication initiator protein DnaA [K02313]
  NM96_02855: ferric enterobactin receptor [K19611]
  NM96_04575: anaerobic C4-dicarboxylate transporter [K07792]
  NM96_02300: sensor histidine kinase [K08082; EC 2.7.13.3]
  NM96_10580: DNA-binding response regulator [K08083]
  NM96_02820: HAMP domain-containing protein [K07673; EC 2.7.13.3]
  NM96_02815: DNA-binding response regulator [K07684]
  NM96_08815: DNA-binding response regulator [K07684]
  NM96_08885: nitrate reductase subunit alpha [K00370; EC 1.7.5.1, 1.7.99.-]
  narH (NM96_08800): nitrate reductase subunit beta [K00371; EC 1.7.5.1, 1.7.99.-]
  narI (NM96_08810): respiratory nitrate reductase subunit gamma [K00374; EC 1.7.5.1, 1.7.99.-]
  narJ (NM96_08805): nitrate reductase molybdenum cofactor assembly chaperone [K00373]
  NM96_08950: spore coat protein SpoU [K27078]
  NM96_08955: molecular chaperone [K07346]
  glnD (NM96_07425): [protein-PII] uridylyltransferase [K00990; EC 2.7.7.59]
  NM96_07025: P-II family nitrogen regulator [K04751]
  glnA (NM96_08195): type I glutamate--ammonia ligase [K01915; EC 6.3.1.2]
  NM96_12180: PAS domain-containing sensor histidine kinase [K13598; EC 2.7.13.3]
  NM96_12185: sigma-54-dependent Fis family transcriptional regulator [K13599]
  NM96_09575: sensor histidine kinase [K02668; EC 2.7.13.3]
  NM96_09580: sigma-54-dependent Fis family transcriptional regulator [K02667]
  rpoN (NM96_09900): RNA polymerase sigma-54 factor [K03092]
  NM96_09390: prepilin-type cleavage/methylation domain-containing protein [K02650]
  NM96_09395: prepilin-type cleavage/methylation domain-containing protein [K02650]
  petA (NM96_09865): ubiquinol-cytochrome c reductase iron-sulfur subunit [K00411; EC 7.1.1.8]
  NM96_09860: cytochrome bc complex cytochrome b subunit [K00412]
  NM96_09855: cytochrome c1 [K00413]
  ccoN (NM96_00555): cytochrome-c oxidase, cbb3-type subunit I [K00404; EC 7.1.1.9]
  ccoO (NM96_00560): cytochrome-c oxidase, cbb3-type subunit II [K00405]
  NM96_00565: CcoQ/FixQ family Cbb3-type cytochrome c oxidase assembly chaperone [K00407]
  ccoP (NM96_00570): cytochrome-c oxidase, cbb3-type subunit III [K00406]
  NM96_12935: polysaccharide export protein Wza [K01991]
  NM96_02195: low molecular weight phosphotyrosine protein phosphatase [K25307; EC 3.1.3.48]
  NM96_12930: low molecular weight phosphotyrosine protein phosphatase [K25307; EC 3.1.3.48]
  NM96_12925: tyrosine protein kinase [K16692; EC 2.7.10.3]

Name of this pathway: Two-component system - Neisseria mucosa ATCC 19696
KEGG pathway nmj02020
Class: Environmental Information Processing > Signal transduction
